One subsystem of AGORA2 Escherichia coli KTE212, a genome-scale metabolic model of Escherichia coli KTE212, version 2.01: 31 reactions and 41 genes.

reaction | equation | compartment | EC | gene rule | PMID
homoserine O-succinyltransferase | L-homoserine + Succinyl-CoA => Coenzyme A + O-Succinyl-L-homoserine | cytosol | 2.3.1.46 | 1181758.3.4384.peg | -
O-succinylhomoserine lyase reversible | L-cysteine + O-Succinyl-L-homoserine <=> L-cystathionine + proton + Succinate | cytosol | 4.2.99.9 | WP_001295694.1 or A15Y_RS01700 | -
cystathionine b-lyase | L-cystathionine + Water => L-homocysteine + Ammonium + Pyruvate | cytosol | 4.4.1.8 | 1181758.3.3322_18.peg | -
Adenosylhomocysteinase | S-Adenosyl-L-homocysteine + Water <=> Adenosine + L-homocysteine | cytosol | 3.3.1.1 | WP_000891621.1 or WP_001543562.1 | -
Cystathionine Beta-Synthase | L-homocysteine + L-serine => L-cystathionine + Water | cytosol | 4.2.1.22 | 1181758.3.2717_5.peg or 1181758.3.2724_5.peg | -
homocysteine S-methyltransferase | S-Adenosyl-L-methionine + L-homocysteine => S-Adenosyl-L-homocysteine + proton + L-methionine | cytosol | 2.1.1.10 | 1181758.3.474.peg | -
Methyltransferase | 5 Methyltetrahydropteroyltri L glutamate + S-Adenosyl-L-homocysteine + proton <=> S-Adenosyl-L-methionine + Tetrahydropteroyltri L glutamate | cytosol | 2.1.1.- | A15Y_RS02440 | -
S-adenosyl-L-methionine:(S)-coclaurine-N-methyltransferase | S-Adenosyl-L-methionine + (S)-Coclaurine <=> S-Adenosyl-L-homocysteine + proton + (S)-N-Methylcoclaurine | cytosol | - | WP_001286597.1 or A15Y_RS14015 | -
S-adenosylhomocysteine nucleosidase reversible | S-Adenosyl-L-homocysteine + Water <=> Adenine + S-Ribosyl-L-homocysteine | cytosol | 3.2.2.9 | A15Y_RS20925 and A15Y_RS20925 | -
S-ribosylhomocysteine cleavage enzyme | S-Ribosyl-L-homocysteine => 4,5-dihydroxy-2,3-pentanedione + L-homocysteine | cytosol | 4.4.1.21 | A15Y_RS08105 or WP_001130211.1 | -
Homocysteine Methyltransferase | L-homocysteine + S-Methyl-L-methionine => proton + 2 L-methionine | cytosol | 2.1.1.10 | WP_000081352.1 or A15Y_RS19900 | -
Methionine Adenosyltransferase | ATP + Water + L-methionine => S-Adenosyl-L-methionine + hydrogenphosphate + Diphosphate | cytosol | 2.5.1.6 | A15Y_RS06825 | -
S-adenosyl-L-methionine:S-adenosyl-L-methionine 3-amino-3-carboxypropyltransferase | 3 S-Adenosyl-L-methionine <=> 3 5-Methylthioadenosine + 4 proton + Nicotianamine | cytosol | - | A15Y_RS09315 | -
methionine g lyase | Water + L-methionine => 2-Oxobutanoate + Methanethiol + Ammonium | cytosol | 4.4.1.11 | A15Y_RS11900 | -
O-succinylhomoserine lyase (elimination), reversible | Water + O-Succinyl-L-homoserine <=> 2-Oxobutanoate + proton + Ammonium + Succinate | cytosol | 4.2.99.9 | A15Y_RS01700 or WP_001295694.1 | -
L-methionine methanethiol-lyase | L-methionine <=> 2-Aminobut-2-enoate + Methanethiol | cytosol | - | A15Y_RS11900 | -
L-methionine-S-oxide reductase, reversible | L-Methionine Sulfoxide + Reduced thioredoxin <=> Water + L-methionine + Oxidized thioredoxin | cytosol | 1.8.4.13, 1.8.4.14 | A15Y_RS00255 | -
cysteine synthase (Thiosulfate) | O-Acetyl-L-serine + Reduced thioredoxin + thiosulfate(2-) <=> Acetate + L-cysteine + proton + Sulfite + Oxidized thioredoxin | cytosol | 2.5.1.47 | A15Y_RS09315 | -
Cysteine Desulfhydrase | L-cysteine + Water => Hydrogen sulfide + Ammonium + Pyruvate | cytosol | 4.4.1.1 | WP_000763931.1 or A15Y_RS06435 | -
cysteine synthase | O-Acetyl-L-serine + Hydrogen sulfide => Acetate + L-cysteine + proton | cytosol | 2.5.1.47 | 1181758.3.2717_5.peg or 1181758.3.2724_5.peg | -
O-Acetyl-L-homoserine succinate-lyase (adding cysteine) | O-Acetyl-L-homoserine + L-cysteine => Acetate + L-cystathionine + proton | cytosol | 2.5.1.48 | 1181758.3.4317.peg | -
3-sulfolactate bisulfite-lyase | 3-Sulfolactate <=> proton + Pyruvate + Sulfite | cytosol | - | A15Y_RS13220 or WP_001237796.1 | -
3-Mercaptopyruvate:Cyanide Sulfurtransferase | 3-mercaptopyruvate + Sulfite => Pyruvate + thiosulfate(2-) | cytosol | 2.8.1.2 | WP_000951213.1 or A15Y_RS17675 | -
Methionine Synthase | 5-Methyltetrahydrofolate + L-homocysteine => proton + L-methionine + 5,6,7,8-Tetrahydrofolate | cytosol | 2.1.1.13 | 1181758.3.4390.peg | -
5 methyltetrahydropteroyltriglutamate homocysteine S methyltransferase | 5 Methyltetrahydropteroyltri L glutamate + L-homocysteine => L-methionine + Tetrahydropteroyltri L glutamate | cytosol | 2.1.1.14 | 1181758.3.4162_18.peg | -
3-Mercaptolactate:NAD+ Oxidoreductase | 3-Mercaptolactate + Nicotinamide adenine dinucleotide <=> proton + 3-mercaptopyruvate + Nicotinamide adenine dinucleotide - reduced | cytosol | 1.1.1.27 | A15Y_RS03500 | -
3-Mercaptopyruvate Sulfurtransferase | hydrogen cyanide + 3-mercaptopyruvate => proton + Pyruvate + thiocyanate | cytosol | 2.8.1.2 | WP_000951213.1 or A15Y_RS17675 | -
RE3009C | Phosphoadenosine phosphosulfate + Reduced thioredoxin => 2 proton + adenosine 3,5-bismonophosphate(4-) + Sulfite + Oxidized thioredoxin | cytosol | - | (A15Y_RS07725 and unknown gene) or (WP_000213028.1 or WP_000526503.1) | -
Serine acetyltransferase (EC 2.3.1.30) | Acetyl-CoA + L-serine => O-Acetyl-L-serine + Coenzyme A | cytosol | 2.3.1.30 | 1181758.3.3950_1.peg or 1181758.3.544_4.peg | -
2-keto-4-methylthiobutyrate transamination | 2-keto-4-methylthiobutyrate + L-glutamate => 2-Oxoglutarate + L-methionine | cytosol | 2.6.1.5, 2.6.1.57 | A15Y_RS18480 | -
L-Serine Ammonia-Lyase Ec:4.3.1.17 | L-serine => Ammonium + Pyruvate | cytosol | 4.3.1.17 | WP_000624298.1 or ((A15Y_RS07550 or A15Y_RS12405 or A15Y_RS05925) and (A15Y_RS12405 or A15Y_RS05925 or A15Y_RS07550)) | -

Subsystem: Methionine and cysteine metabolism